A KEGG organism pathway
Organism: Enterobacter sp. T2 (Prokaryotes > Bacteria > Enterobacteria > Enterobacter)
The steps and any description are KEGG's general ones. This genome's genes are matched to them by orthology.

Reactions
* Propenoyl-CoA <=> 3-Hydroxypropionyl-CoA. 3-Hydroxypropionyl-CoA <=> Propenoyl-CoA + H2O (R03045, EC 4.2.1.17). Catalysed by enoyl-CoA hydratase: G0034_10455; 3-hydroxyacyl-CoA dehydrogenase / enoyl-CoA hydratase / 3-hydroxybutyryl-CoA epimerase: fadJ (G0034_16345); 3-hydroxyacyl-CoA dehydrogenase / enoyl-CoA hydratase / 3-hydroxybutyryl-CoA epimerase / enoyl-CoA isomerase: fadB (G0034_22030).
* 3-Oxopropanoate => Acetyl-CoA. 3-Oxopropanoate + CoA + NAD+ <=> Acetyl-CoA + CO2 + NADH + H+ (R00705, EC 1.2.1.18, 1.2.1.27). Catalysed by malonate-semialdehyde dehydrogenase (acetylating) / methylmalonate-semialdehyde dehydrogenase: G0034_16995.
* 3-Oxopropanoate => Acetyl-CoA. 3-Oxopropanoate + CoA + NADP+ <=> Acetyl-CoA + CO2 + NADPH + H+ (R00706, EC 1.2.1.18). Catalysed by malonate-semialdehyde dehydrogenase (acetylating) / methylmalonate-semialdehyde dehydrogenase: G0034_16995.
* beta-Alanine <=> 3-Oxopropanoate. beta-Alanine + 2-Oxoglutarate <=> 3-Oxopropanoate + L-Glutamate (R00908, EC 2.6.1.19). Catalysed by 4-aminobutyrate aminotransferase: G0034_01270, puuE (G0034_09760); 4-aminobutyrate aminotransferase / (S)-3-amino-2-methylpropionate transaminase / 5-aminovalerate transaminase: G0034_14935.
* beta-Alanine => Pantothenate. ATP + (R)-Pantoate + beta-Alanine <=> AMP + Diphosphate + Pantothenate (R02473, EC 6.3.2.1). Catalysed by pantoate--beta-alanine ligase: panC (G0034_03940).
* L-Aspartate => beta-Alanine. L-Aspartate <=> beta-Alanine + CO2 (R00489, EC 4.1.1.11). Catalysed by aspartate 1-decarboxylase: panD (G0034_03935).
* 3-Aminopropanal => beta-Alanine. 3-Aminopropanal + NAD+ + H2O <=> beta-Alanine + NADH + H+ (R00904, EC 1.2.1.3). Catalysed by aldehyde dehydrogenase (NAD+): G0034_02805.
* 4-Aminobutyraldehyde => 4-Aminobutanoate. 4-Aminobutyraldehyde + NAD+ + H2O <=> 4-Aminobutanoate + NADH + H+ (R02549, EC 1.2.1.19, 1.2.1.3). Catalysed by aldehyde dehydrogenase (NAD+): G0034_02805; aminobutyraldehyde dehydrogenase: patD (G0034_11810).
* 1,3-Diaminopropane => 3-Aminopropanal. 1,3-Diaminopropane + Oxygen + H2O <=> 3-Aminopropanal + Ammonia + Hydrogen peroxide (R03139, EC 1.4.3.21). Catalysed by primary-amine oxidase: tynA (G0034_10420).

Compounds on the reference map, across all species
Acetyl-CoA; L-Aspartate; Malonyl-CoA; beta-Alanine; Propanoyl-CoA; Uracil; L-Histidine; 3-Oxopropanoate; Spermidine; 4-Aminobutanoate; Malonate; Carnosine; 5,6-Dihydrouracil; 4-Aminobutyraldehyde; Spermine; Propynoate; Pantothenate; Propenoyl-CoA; 1,3-Diaminopropane; 3-Hydroxypropanoate; N-Acetyl-beta-alanine; beta-Alanyl-N(pi)-methyl-L-histidine; beta-Alanyl-CoA; 3-Ureidopropionate; D-4'-Phosphopantothenate; Quinolinate; beta-Alanyl-L-arginine; beta-Alanyl-L-lysine; 3-Aminopropanal; 3-Hydroxypropionyl-CoA; beta-Nitropropanoate; 3-Aminopropiononitrile

The pathway described above: beta-Alanine metabolism - Enterobacter sp. T2
KEGG pathway enz00410
Class: Metabolism > Metabolism of other amino acids

Related pathways
* Fatty acid biosynthesis; Pyrimidine metabolism; Alanine, aspartate and glutamate metabolism; Arginine and proline metabolism; Cyanoamino acid metabolism; Propanoate metabolism; Pantothenate and CoA biosynthesis
